Tdel_smetana (saranicolesousa/S4WC): Steroid biosynthesis
Organism: an organism or community that the file does not name
17 reactions and 15 genes.
The model file names no subsystems; reactions are grouped by the subsystem or pathway that their identifiers have in BiGG, VMH, KEGG or MetaCyc, so a group may be only a fragment of its pathway.

1. episterol,ferrocytochrome b5:oxygen oxidoreductase 5,6-dehydrogenating (1.14.19.20)
   9xi-episterol + 2 ferrocytochrome b5 + 2 H+ + dioxygen -> 5,7,24(28)-ergostatrienol + 2 ferricytochrome b5 + 2 H2O  (cytosol)
   Genes: CCE90956
   KEGG R07505

2. ergosta-5,7,24(28)-trien-3beta-ol,NADPH:oxygen oxidoreductase (22,23-dehydrogenating) (1.14.19.41)
   5,7,24(28)-ergostatrienol + H+ + NADPH(4-) + dioxygen <-> ergosta-5,7,22,24(28)-tetraen-3beta-ol + 2 H2O + NADP(3-)  (cytosol)
   Genes: CCE90780
   KEGG R07506

3. S-Adenosyl-L-methionine:zymosterol C-methyltransferase (2.1.1.41)
   S-adenosyl-L-methionine zwitterion + zymosterol -> S-adenosyl-L-homocysteine zwitterion + fecosterol + 2 H+  (cytosol)
   Genes: CCE89725
   KEGG R04427

4. sterol O-acyltransferase (2.3.1.26)
   acyl-CoA + 9xi-episterol + 2 H+ -> coenzyme A(4-) + episterol ester  (endoplasmic reticulum)
   Genes: CCE90064
   KEGG R01461

5. sterol O-acyltransferase (2.3.1.26)
   acyl-CoA + fecosterol + 2 H+ -> coenzyme A(4-) + fecosterol ester  (endoplasmic reticulum)
   Genes: CCE90064
   KEGG R01461

6. Acyl-CoA:cholesterol O-acyltransferase (2.3.1.26)
   acyl-CoA + cholesterol + 2 H+ <-> coenzyme A(4-) + cholesterol ester  (cytosol)
   Genes: CCE90064
   KEGG R01461

7. sterol O-acyltransferase (2.3.1.26)
   acyl-CoA + zymosterol + 2 H+ -> coenzyme A(4-) + zymosterol ester  (endoplasmic reticulum)
   Genes: CCE90064
   KEGG R01461

8. cholesterol ester acylhydrolase (3.1.1.13)
   cholesterol ester + H2O -> fatty acid + cholesterol  (lipid particle)
   Genes: CCE90361
   KEGG R01462

9. sterol-4alpha-carboxylate 3-dehydrogenase (1.1.1.170)
   4beta-methylzymosterol-4alpha-carboxylate + NADP(3-) -> 3-dehydro-4alpha-methylzymosterol + CO2 + NADPH(4-)  (endoplasmic reticulum)
   Genes: CCE93030
   KEGG R07494

10. 4alpha-methylzymosterol:NADP+ 3-oxidoreductase (1.1.1.270)
   3-dehydro-4alpha-methylzymosterol + H+ + NADPH(4-) -> 4alpha-methylzymosterol + NADP(3-)  (endoplasmic reticulum)
   Genes: CCE91592 or CCE92825 or CCE94308
   KEGG R07495

11. squalene.NADPH-hemoprotein:oxygen oxidoreductase (2.3-epoxidizing) (1.14.14.17)
   H+ + NADPH(4-) + dioxygen + squalene -> (S)-2,3-epoxysqualene + H2O + NADP(3-)  (endoplasmic reticulum)
   Genes: CCE92687
   KEGG R02874

12. (S)-2.3-Epoxysqualene mutase (cyclizing. lanosterol-forming) (5.4.99.7)
   (S)-2,3-epoxysqualene -> lanosterol  (endoplasmic reticulum)
   Genes: CCE92519
   KEGG R03199

13. sterol O-acyltransferase (2.3.1.26)
   acyl-CoA + lanosterol + 2 H+ -> coenzyme A(4-) + lanosteryl ester  (endoplasmic reticulum)
   Genes: CCE90064
   KEGG R01461

14. 4.4-dimethyl-5a-cholesta-8.24-dien-3b-ol:NADP+ D14-oxidoreductase (1.3.1.70)
   4,4-dimethyl-5alpha-cholesta-8,14,24-trien-3beta-ol + H+ + NADPH(4-) -> 14-demethyllanosterol + NADP(3-)  (endoplasmic reticulum)
   Genes: CCE92127
   KEGG R05639

15. methylsterol monooxygenase (1.14.18.9)
   14-demethyllanosterol [endoplasmic reticulum] + 2 ferrocytochrome b5 [cytosol] + 2 H+ [endoplasmic reticulum] + dioxygen [endoplasmic reticulum] -> 4alpha-hydroxymethyl-4beta-methyl-5alpha-cholesta-8,24-dien-3beta-ol [endoplasmic reticulum] + 2 ferricytochrome b5 [cytosol] + H2O [endoplasmic reticulum]
   Genes: CCE92411 or CCE92384
   KEGG R07509

16. ergosterol:NADP+ Delta24(24(1))-oxidoreductase (1.3.1.71)
   ergosta-5,7,22,24(28)-tetraen-3beta-ol + H+ + NADPH(4-) -> ergosterol + NADP(3-)  (endoplasmic reticulum)
   Genes: CCE91694
   KEGG R05641

17. sterol O-acyltransferase (2.3.1.26)
   acyl-CoA + ergosterol + 2 H+ -> coenzyme A(4-) + ergosteryl ester  (endoplasmic reticulum)
   Genes: CCE90064
   KEGG R01461